consensus_com (YunliEricHsieh/IMIC): Reactions with no subsystem (part 106 of 167)
Organism: an organism or community that the file does not name
47517 reactions and 12005 genes.

- MNXM435 + MNXM77 => MNXM1104787 in the cytosol_12. MNXR191073_c12_r, encoded by HLV32_RS09525 or HLV32_RS10435.
- MNXM739945 + MNXM77 => MNXM1106095 in the cytosol_12. MNXR153517_c12_r, encoded by HLV32_RS03720 or HLV32_RS09525 or HLV32_RS10435.
- MNXM732880 + MNXM77 => MNXM1104186 in the cytosol_12. MNXR166038_c12_r, encoded by HLV32_RS03660 or HLV32_RS06885 or HLV32_RS11185 or HLV32_RS11715.
- MNXM1104186 => MNXM732880 + MNXM77 in the cytosol_12. MNXR166038_c12, encoded by HLV32_RS01920 or (HLV32_RS08160 and HLV32_RS08155).
- MNXM739945 + MNXM77 => MNXM1103932 in the cytosol_12. MNXR146531_c12_r, no gene assigned.
- MNXM77 => MNXM739946 in the cytosol_12. MNXR146574_c12_r, encoded by HLV32_RS10865.
- MNXM244 + MNXM77 => MNXM731882 in the cytosol_12. MNXR151551_c12_r, encoded by HLV32_RS02905 or HLV32_RS09700.
- MNXM731882 => MNXM244 + MNXM77 in the cytosol_12. MNXR151551_c12, encoded by HLV32_RS02905 or HLV32_RS09700.
- MNXM734590 + MNXM77 => MNXM738644 in the cytosol_12. MNXR153524_c12_r, encoded by HLV32_RS02545 or HLV32_RS10415.
- MNXM738644 => MNXM734590 + MNXM77 in the cytosol_12. MNXR153524_c12, encoded by HLV32_RS02545 or HLV32_RS10415.
- MNXM734590 + MNXM728662 => MNXM730301 in the cytosol_12. MNXR151401_c12_r, encoded by HLV40_RS11835.
- MNXM730301 => MNXM734590 + MNXM728662 in the cytosol_12. MNXR151401_c12, encoded by HLV40_RS02030.
- MNXM1105762 + MNXM77 => MNXM1 + MNXM66 + MNXM1105937 in the cytosol_12. MNXR192665_c12_r, encoded by HLV40_RS13875.
- MNXM232 + MNXM66 => MNXM191 + MNXM77 in the cytosol_12. MNXR99880_c12, encoded by HLV32_RS06025.
- MNXM509 + MNXM66 => MNXM77 + MNXM223 in the cytosol_12. MNXR99881_c12, encoded by HLV32_RS06025.
- MNXM2178 + MNXM66 => MNXM558 + MNXM77 in the cytosol_12. MNXR99882_c12, encoded by HLV32_RS06840.
- MNXM4507 + MNXM66 => MNXM1103302 + MNXM5266 in the cytosol_12. MNXR188649_c12, encoded by HLV32_RS02620.
- H2O + MNXM5266 => MNXM1 + MNXM9 + MNXM162584 in the cytosol_12. MNXR135933_c12, no gene assigned.
- MNXM66 + MNXM736330 => MNXM1103302 + MNXM5272 in the cytosol_12. MNXR135938_c12, encoded by HLV32_RS02620.
- H2O + MNXM5272 => MNXM1 + MNXM9 + MNXM145672 in the cytosol_12. MNXR135934_c12, no gene assigned.
- MNXM66 + MNXM736327 => MNXM1103302 + MNXM5271 in the cytosol_12. MNXR135939_c12, encoded by HLV32_RS02620.
- H2O + MNXM5271 => MNXM1 + MNXM9 + MNXM145918 in the cytosol_12. MNXR135935_c12, no gene assigned.
- MNXM66 + MNXM734067 => MNXM1103302 + MNXM734046 in the cytosol_12. MNXR145989_c12, encoded by HLV32_RS02620.
- H2O + MNXM734046 => MNXM1 + MNXM9 + MNXM734043 in the cytosol_12. MNXR145981_c12, no gene assigned.
- MNXM66 + MNXM736318 => MNXM1103302 + MNXM739996 in the cytosol_12. MNXR145991_c12, encoded by HLV32_RS02620.
- H2O + MNXM739996 => MNXM1 + MNXM9 + MNXM739993 in the cytosol_12. MNXR145983_c12, no gene assigned.
- MNXM66 + MNXM736454 => MNXM1103302 + MNXM739999 in the cytosol_12. MNXR145993_c12, encoded by HLV32_RS02620.
- H2O + MNXM739999 => MNXM1 + MNXM9 + MNXM737494 in the cytosol_12. MNXR145985_c12, no gene assigned.
- MNXM66 + MNXM736321 => MNXM1103302 + MNXM5269 in the cytosol_12. MNXR135940_c12, encoded by HLV32_RS00670.
- H2O + MNXM5269 => MNXM1 + MNXM9 + MNXM162552 in the cytosol_12. MNXR135936_c12, encoded by HLV32_RS02620.
- MNXM66 + MNXM8379 => MNXM1103302 + MNXM11392 in the cytosol_12. MNXR136255_c12, encoded by HLV32_RS02620.
- H2O + MNXM11392 => MNXM1 + MNXM9 + MNXM5129 in the cytosol_12. MNXR136261_c12, no gene assigned.
- MNXM66 + MNXM8377 => MNXM1103302 + MNXM11358 in the cytosol_12. MNXR136256_c12, encoded by HLV32_RS02620.
- H2O + MNXM11358 => MNXM1 + MNXM9 + MNXM5124 in the cytosol_12. MNXR136262_c12, no gene assigned.
- MNXM66 + MNXM8382 => MNXM1103302 + MNXM11398 in the cytosol_12. MNXR136257_c12, encoded by HLV32_RS02620.
- H2O + MNXM11398 => MNXM1 + MNXM9 + MNXM5132 in the cytosol_12. MNXR136263_c12, no gene assigned.
- MNXM66 + MNXM8381 => MNXM1103302 + MNXM11396 in the cytosol_12. MNXR136258_c12, encoded by HLV32_RS02620.
- H2O + MNXM11396 => MNXM1 + MNXM9 + MNXM5131 in the cytosol_12. MNXR136264_c12, no gene assigned.
- MNXM66 + MNXM8378 => MNXM1103302 + MNXM11360 in the cytosol_12. MNXR136259_c12, encoded by HLV32_RS02620.
- H2O + MNXM11360 => MNXM1 + MNXM9 + MNXM5125 in the cytosol_12. MNXR136265_c12, no gene assigned.
- MNXM66 + MNXM8380 => MNXM1103302 + MNXM11394 in the cytosol_12. MNXR136260_c12, no gene assigned.
- H2O + MNXM11394 => MNXM1 + MNXM9 + MNXM5130 in the cytosol_12. MNXR136266_c12, encoded by HLV32_RS05930 or HLV32_RS05895.
- MNXM66 + MNXM1755 => MNXM77 + MNXM1843 in the cytosol_12. MNXR137661_c12, encoded by HLV32_RS06415.
- MNXM66 + MNXM723089 => MNXM77 + MNXM13204 in the cytosol_12. MNXR144907_c12, encoded by HLV32_RS11080.
- MNXM66 + MNXM740100 => MNXM376 + MNXM77 in the cytosol_12. MNXR137892_c12, encoded by HLV32_RS10945.
- MNXM376 + 2 MNXM1107903 => H2O + MNXM740100 + MNXM738430 in the cytosol_12. MNXR136759_c12, encoded by HLV40_RS05755.
- H2O + MNXM740100 + MNXM738430 => MNXM376 + 2 MNXM1107903 in the cytosol_12. MNXR136759_c12_r, encoded by HLV40_RS01995 and HLV40_RS04195 or HLV40_RS04195 and HLV40_RS11455.
- MNXM738702 + 2 MNXM735438 + 2 MNXM1107903 => MNXM1 + MNXM5 + 2 MNXM732398 in the cytosol_12. MNXR192004_c12, encoded by HLV40_RS09385.
- H2O + MNXM731953 + MNXM1107903 => 2 MNXM1 + MNXM107 + MNXM731962 in the cytosol_12. MNXR141845_c12, encoded by HLV40_RS02370.
- MNXM66 + MNXM5745 => MNXM727276 + MNXM9604 in the cytosol_12. MNXR136206_c12, encoded by HLV40_RS11845.
- MNXM66 + MNXM5741 => MNXM727276 + MNXM9620 in the cytosol_12. MNXR136202_c12, encoded by HLV40_RS10450.
- MNXM66 + MNXM5744 => MNXM727276 + MNXM9622 in the cytosol_12. MNXR136205_c12, encoded by HLV40_RS02030.
- MNXM66 + MNXM726235 => MNXM740696 + MNXM1103432 in the cytosol_12. MNXR135825_c12, encoded by HLV40_RS11330.
- MNXM66 + MNXM728548 => MNXM740696 + MNXM734522 in the cytosol_12. MNXR151273_c12, encoded by HLV40_RS08445.
- MNXM66 + MNXM5743 => MNXM727276 + MNXM9623 in the cytosol_12. MNXR136204_c12, encoded by HLV40_RS05675.
- MNXM66 + MNXM5746 => MNXM727276 + MNXM9621 in the cytosol_12. MNXR136207_c12, encoded by HLV40_RS00590.
- MNXM66 + MNXM5742 => MNXM727276 + MNXM9603 in the cytosol_12. MNXR136203_c12, encoded by HLV40_RS05280.
- MNXM8 + MNXM440 => MNXM1 + MNXM10 + MNXM1709 in the cytosol_12. MNXR138245_c12, encoded by HLV32_RS06470.
- MNXM1709 => MNXM729034 in the cytosol_12. MNXR148698_c12_r, encoded by HLV32_RS06770.
- MNXM729034 => MNXM1709 in the cytosol_12. MNXR148698_c12, encoded by HLV32_RS05165.
- MNXM8 + MNXM984 => MNXM10 + MNXM13 + MNXM263 in the cytosol_12. MNXR107239_c12, encoded by HLV32_RS00160 or HLV32_RS05970.
- 2 H2O + MNXM8 + MNXM1105901 => 3 MNXM1 + MNXM10 + MNXM1107695 in the cytosol_12. MNXR145020_c12, encoded by HLV32_RS05165.
- MNXM1107695 => H2O + MNXM854 in the cytosol_12. MNXR145040_c12, no gene assigned.
- MNXM854 => MNXM23 + MNXM475 in the cytosol_12. MNXR100219_c12, encoded by HLV32_RS11310.
- MNXM1107695 => H2O + MNXM2923 in the cytosol_12. MNXR150129_c12, encoded by HLV32_RS04360.
- H2O + MNXM8 + MNXM940 => 2 MNXM1 + MNXM10 + MNXM738927 in the cytosol_12. MNXR104876_c12, encoded by HLV32_RS06415.
- MNXM8 + MNXM736064 => 2 MNXM1 + MNXM10 + MNXM848 in the cytosol_12. MNXR100698_c12, encoded by HLV32_RS06415.
- H2O + MNXM8 + MNXM2992 => 2 MNXM1 + MNXM10 + MNXM1103496 in the cytosol_12. MNXR109412_c12, encoded by HLV32_RS06770.
- H2O + MNXM8 + MNXM754 => 2 MNXM1 + MNXM10 + MNXM982 in the cytosol_12. MNXR105208_c12, encoded by HLV32_RS02650.
- MNXM8 + MNXM5666 => 2 MNXM1 + MNXM10 + MNXM3108 in the cytosol_12. MNXR110812_c12, encoded by HLV32_RS11080.
- MNXM8 + MNXM734080 => MNXM10 + MNXM13 + MNXM145 in the cytosol_12. MNXR113581_c12, encoded by HLV32_RS07310.
- MNXM145 => MNXM1104056 in the cytosol_12. MNXR189850_c12_r, no gene assigned.
- MNXM145 => MNXM1137677 in the cytosol_12. MNXR95132_c12_r, encoded by HLV40_RS02370.
- MNXM1137677 => MNXM145 in the cytosol_12. MNXR95132_c12, encoded by HLV40_RS02370.
- 2 H2O + MNXM8 + MNXM1880 => 2 MNXM1 + MNXM10 + MNXM192 in the cytosol_12. MNXR114986_c12, encoded by HLV32_RS07310.
- MNXM8 + MNXM1608 => MNXM10 + MNXM23 + MNXM13 in the cytosol_12. MNXR101339_c12, encoded by HLV40_RS13875.
- MNXM8 + MNXM738702 => MNXM10 + MNXM5 in the cytosol_12. MNXR101898_c12, encoded by HLV40_RS10360 or HLV40_RS10735 or HLV40_RS10360 and HLV40_RS10365.
- H2O + MNXM8 + MNXM2212 => 2 MNXM1 + MNXM10 + MNXM29 in the cytosol_12. MNXR95752_c12, encoded by HLV40_RS01805 and HLV40_RS12160 and HLV40_RS12155.
- H2O + MNXM8 + MNXM1745 => 2 MNXM1 + MNXM10 + MNXM728089 in the cytosol_12. MNXR152949_c12, encoded by HLV40_RS05675.
- H2O + MNXM8 + MNXM735455 => 2 MNXM1 + MNXM10 + MNXM1107769 in the cytosol_12. MNXR147168_c12, encoded by HLV40_RS07760 and HLV40_RS07775.
- MNXM8 + MNXM90 => MNXM1 + MNXM10 + MNXM457 in the cytosol_12. MNXR96697_c12, encoded by HLV40_RS09465.
- H2O + MNXM8 + MNXM1105983 => 4 MNXM1 + MNXM10 + MNXM1104391 + 2 MNXM39 in the cytosol_12. MNXR142626_c12, encoded by HLV40_RS05675.
- MNXM8 + MNXM759 => MNXM10 + MNXM13 + MNXM1213 in the cytosol_12. MNXR109874_c12, encoded by HLV40_RS06545.
- MNXM622 + MNXM1213 => 2 H2O + MNXM1 + MNXM9 + MNXM454 in the cytosol_12. MNXR109875_c12, encoded by HLV40_RS01195.
- H2O + MNXM454 => MNXM9 + MNXM419 in the cytosol_12. MNXR102440_c12, encoded by HLV32_RS00670 or HLV32_RS08445.
- MNXM735438 + MNXM419 => MNXM732620 + MNXM311 in the cytosol_12. MNXR103363_c12, encoded by HLV32_RS04695 or HLV32_RS12955.
- MNXM3 + MNXM419 => MNXM1 + MNXM40333 + MNXM454 in the cytosol_12. MNXR103362_c12, encoded by HLV32_RS00970 or HLV32_RS00965.
- MNXM735438 + MNXM454 => MNXM732620 + MNXM161 in the cytosol_12. MNXR102438_c12, encoded by HLV40_RS13630.
- MNXM8 + MNXM89612 => MNXM1 + MNXM10 + MNXM435 in the cytosol_12. MNXR95709_c12_r, encoded by HLV32_RS00850 or HLV32_RS13060.
- MNXM8 + MNXM1469 => MNXM1 + MNXM10 + MNXM5960 in the cytosol_12. MNXR135779_c12_r, encoded by HLV32_RS02995.
- MNXM8 + MNXM162372 => MNXM1 + MNXM10 + MNXM5961 in the cytosol_12. MNXR135783_c12_r, encoded by HLV32_RS02995.
- MNXM8 + MNXM728703 => MNXM1 + MNXM10 + MNXM5958 in the cytosol_12. MNXR135787_c12_r, encoded by HLV32_RS02995.
- MNXM8 + MNXM727501 => 2 MNXM1 + MNXM10 + MNXM270 in the cytosol_12. MNXR153584_c12_r, encoded by HLV40_RS02355.
- 4 H2O + 4 MNXM3 + 4 MNXM37 + MNXM735498 => 4 MNXM1 + 4 MNXM40333 + 4 MNXM9 + 4 MNXM741173 + MNXM877 in the cytosol_12. MNXR149178_c12, encoded by HLV32_RS05100 or HLV32_RS11080.
- MNXM3 + MNXM37 + MNXM71 => MNXM1 + MNXM11 + MNXM728294 + MNXM741207 in the cytosol_12. MNXR145063_c12, encoded by HLV32_RS06215 and HLV32_RS06210.
- H2O + MNXM3 + MNXM37 + MNXM6955 => 3 MNXM1 + MNXM11 + MNXM728294 + MNXM741173 + MNXM5574 in the cytosol_12. MNXR95107_c12, encoded by HLV32_RS10585.
- MNXM337 + MNXM37 => MNXM1 + MNXM23 + MNXM741173 + MNXM188 in the cytosol_12. MNXR95843_c12, encoded by HLV40_RS04390.
- H2O + MNXM37 + MNXM1104453 => MNXM1 + MNXM11 + MNXM741173 + MNXM1104549 in the cytosol_12. MNXR188137_c12, encoded by HLV40_RS04175.
- MNXM3 + MNXM142 + MNXM90883 => 2 MNXM1 + MNXM11 + MNXM728294 + MNXM741236 in the cytosol_12. MNXR146548_c12, encoded by HLV32_RS03045.
- MNXM142 => MNXM729302 + MNXM159 in the cytosol_12. MNXR104714_c12, encoded by HLV40_RS07855 and HLV40_RS07850 and HLV40_RS07845.
- MNXM3 + MNXM741664 + MNXM90753 => MNXM1 + MNXM11 + MNXM728294 + MNXM741197 in the cytosol_12. MNXR146001_c12, encoded by HLV32_RS00445 or HLV32_RS04660.
- MNXM1094289 + MNXM418 + MNXM741334 => MNXM1 + MNXM26 + MNXM726339 + MNXM738068 + MNXM729079 in the cytosol_12. MNXR152929_c12, encoded by HLV32_RS06740.
- H2O + MNXM729079 + MNXM163551 => MNXM741334 + MNXM731288 in the cytosol_12. MNXR150010_c12, encoded by HLV40_RS02030.
- MNXM741334 + MNXM731288 => H2O + MNXM729079 + MNXM163551 in the cytosol_12. MNXR150010_c12_r, encoded by HLV40_RS14105 and HLV40_RS09590.
- MNXM741334 + MNXM1106045 => H2O + MNXM729076 + MNXM738804 in the cytosol_12. MNXR145590_c12, encoded by HLV32_RS00010 or HLV32_RS08555.
- MNXM3 + MNXM741334 => H2O + MNXM729076 + MNXM286 in the cytosol_12. MNXR146338_c12, encoded by HLV32_RS10225.
- MNXM286 + MNXM1104207 => MNXM1 + MNXM735047 + MNXM1103302 in the cytosol_12. MNXR190882_c12, encoded by HLV32_RS06470.
- MNXM286 + MNXM1103104 => MNXM1 + MNXM735047 + MNXM1104823 in the cytosol_12. MNXR190884_c12, encoded by HLV32_RS02185 or HLV32_RS02090 or HLV32_RS04005 or HLV32_RS12120.
- MNXM741334 + MNXM1103553 => H2O + MNXM729076 + MNXM344 in the cytosol_12. MNXR146342_c12, encoded by HLV32_RS10225.
- MNXM1104207 + MNXM344 => MNXM1 + MNXM1103302 + MNXM436 in the cytosol_12. MNXR190904_c12, encoded by HLV32_RS06470.
- H2O + MNXM344 => 2 MNXM1 + MNXM11 + MNXM736654 in the cytosol_12. MNXR145803_c12, encoded by HLV40_RS05235.
- H2O + MNXM736654 => MNXM9 + MNXM647 in the cytosol_12. MNXR145799_c12, encoded by HLV32_RS03150.
- MNXM741334 + MNXM1103718 => H2O + MNXM729076 + MNXM360 in the cytosol_12. MNXR146346_c12, encoded by HLV32_RS10225.
- MNXM1103104 + MNXM360 => MNXM1 + MNXM1104823 + MNXM411 in the cytosol_12. MNXR190896_c12, encoded by HLV32_RS06470.
- H2O + MNXM411 + MNXM729081 => MNXM1102191 + MNXM741339 in the cytosol_12. MNXR146331_c12_r, encoded by HLV40_RS04960 or HLV40_RS00220.
- MNXM1104555 + MNXM741339 => MNXM1 + MNXM726339 + MNXM1103458 + MNXM729081 in the cytosol_12. MNXR145908_c12, encoded by HLV40_RS08905 and HLV40_RS10825.
- H2O + MNXM1103458 => MNXM9 + MNXM728294 in the cytosol_12. MNXR190736_c12, encoded by HLV32_RS10780.
- MNXM1104207 + MNXM360 => MNXM1 + MNXM1103302 + MNXM411 in the cytosol_12. MNXR190894_c12, encoded by HLV32_RS06470.
- MNXM741334 + MNXM1101474 => H2O + MNXM729076 + MNXM452 in the cytosol_12. MNXR146350_c12, encoded by HLV32_RS10225.
- MNXM1104207 + MNXM452 => MNXM1 + MNXM1103302 + MNXM572 in the cytosol_12. MNXR190952_c12, encoded by HLV32_RS06775 or HLV32_RS11080.
- MNXM741334 + MNXM1103718 => H2O + MNXM360 + MNXM729079 in the cytosol_12. MNXR146349_c12, encoded by HLV40_RS11835.
- MNXM741334 + MNXM1103553 => H2O + MNXM344 + MNXM729079 in the cytosol_12. MNXR146345_c12, encoded by HLV40_RS11425.
- MNXM1094289 + MNXM741334 + MNXM739517 => MNXM1 + MNXM26 + MNXM726339 + MNXM123 + MNXM729079 in the cytosol_12. MNXR152914_c12, encoded by HLV40_RS15605.
- MNXM741334 + MNXM1101474 => H2O + MNXM452 + MNXM729079 in the cytosol_12. MNXR146352_c12, encoded by HLV40_RS08905 and HLV40_RS10825.
- MNXM741334 + MNXM1104555 => MNXM1 + MNXM726339 + MNXM1103458 + MNXM729079 in the cytosol_12. MNXR145906_c12, encoded by HLV40_RS11425.
- MNXM3 + MNXM741334 => H2O + MNXM286 + MNXM729079 in the cytosol_12. MNXR146341_c12, encoded by HLV40_RS11610.
- MNXM741334 + MNXM2245 => H2O + MNXM738804 + MNXM729079 in the cytosol_12. MNXR151718_c12_r, encoded by HLV40_RS16555.
- MNXM418 + MNXM741486 => MNXM1 + MNXM26 + MNXM732924 in the cytosol_12. MNXR152863_c12, encoded by HLV32_RS10945.
- MNXM3 + MNXM731755 => MNXM1 + MNXM40333 + MNXM1104186 in the cytosol_12. MNXR166070_c12, no gene assigned.
- MNXM3 + MNXM727502 => H2O + MNXM286 + MNXM727218 in the cytosol_12. MNXR104071_c12, encoded by HLV32_RS00465 or HLV32_RS00460 or HLV32_RS08840.
- MNXM3 + MNXM234 => MNXM40333 + MNXM572 in the cytosol_12. MNXR105160_c12, encoded by HLV32_RS06470.
- MNXM3 + MNXM727819 => MNXM1 + MNXM40333 + MNXM1238 in the cytosol_12. MNXR151766_c12, encoded by HLV32_RS03605 and HLV32_RS08050 and HLV32_RS08040 and HLV32_RS08045.
- MNXM3 + MNXM735704 => MNXM40333 + MNXM729018 in the cytosol_12. MNXR146894_c12, encoded by HLV32_RS08350.
- MNXM3 + MNXM90 => MNXM1 + MNXM40333 + MNXM229 in the cytosol_12. MNXR96702_c12, encoded by HLV32_RS02690 or HLV32_RS10795.
- MNXM3 + MNXM742 => MNXM40333 + MNXM138 in the cytosol_12. MNXR106966_c12, encoded by HLV32_RS06770.
- MNXM3 + MNXM727819 => MNXM1 + MNXM40333 + MNXM738644 in the cytosol_12. MNXR151801_c12, encoded by HLV32_RS08020 or HLV32_RS08025.
- MNXM3 + MNXM731177 => MNXM1 + MNXM40333 + MNXM732594 in the cytosol_12. MNXR151239_c12, encoded by HLV32_RS06770.
- MNXM732594 => MNXM1108138 in the cytosol_12. MNXR146101_c12_r, no gene assigned.
- MNXM3 + MNXM727034 => MNXM1 + MNXM40333 + MNXM373 in the cytosol_12. MNXR95885_c12, encoded by HLV32_RS04565.
- MNXM3 + MNXM1101253 => MNXM1 + MNXM40333 + MNXM731750 in the cytosol_12. MNXR153525_c12, encoded by HLV32_RS00525 or HLV32_RS11335.
- MNXM3 + MNXM1106099 => MNXM40333 + MNXM1101891 in the cytosol_12. MNXR148381_c12, encoded by HLV32_RS03950.
- MNXM3 + MNXM3059 => MNXM1 + MNXM40333 + MNXM730898 in the cytosol_12. MNXR95866_c12, encoded by HLV32_RS06770.
- MNXM3 + MNXM1104679 + MNXM739165 => MNXM1 + MNXM40333 + MNXM9 + MNXM740296 in the cytosol_12. MNXR151761_c12, encoded by HLV32_RS06445.
- MNXM3 + MNXM2282 => MNXM1 + MNXM11 + MNXM1103323 in the cytosol_12. MNXR188836_c12, encoded by HLV32_RS10945.
- MNXM3 + MNXM736 => MNXM1 + MNXM40333 + MNXM1170 in the cytosol_12. MNXR94909_c12, encoded by HLV32_RS02545 or HLV32_RS07465 or HLV32_RS07765 or HLV32_RS07610 or HLV32_RS08420 or HLV32_RS10415.
- MNXM3 + MNXM738571 => MNXM40333 + MNXM1107828 in the cytosol_12. MNXR147576_c12, no gene assigned.
- MNXM1103718 + MNXM1107828 => MNXM1 + MNXM11 + MNXM732256 in the cytosol_12. MNXR147427_c12, encoded by HLV32_RS02620.
- MNXM3 + MNXM93335 => MNXM40333 + MNXM93334 in the cytosol_12. MNXR135312_c12, encoded by HLV32_RS08160 and HLV32_RS08155.
- MNXM3 + MNXM729132 => MNXM11 + MNXM732889 in the cytosol_12. MNXR145439_c12, encoded by HLV32_RS00455 or HLV32_RS00755.
- MNXM732889 + MNXM91491 => 2 MNXM1 + MNXM728294 + MNXM741254 in the cytosol_12. MNXR150070_c12, encoded by HLV32_RS04360.
- MNXM4939 + MNXM3 => MNXM40333 + MNXM90509 in the cytosol_12. MNXR97091_c12, encoded by HLV32_RS01280.
- MNXM2902 + MNXM3 => MNXM40333 + MNXM737416 in the cytosol_12. MNXR135766_c12, encoded by HLV32_RS01280.
- H2O + MNXM817 => MNXM26 + MNXM741175 in the cytosol_12. MNXR95377_c12, encoded by HLV32_RS08235 or HLV32_RS08535.
- MNXM737603 => MNXM1103415 in the cytosol_12. MNXR188460_c12_r, encoded by HLV32_RS02195.
- H2O + MNXM728062 => 2 MNXM1 + MNXM11 + MNXM1922 in the cytosol_12. MNXR145805_c12, no gene assigned.
- MNXM256 + MNXM735017 => MNXM1024 + MNXM3480 in the cytosol_12. MNXR146793_c12_r, encoded by HLV40_RS15605.
- MNXM739945 => MNXM77 in the cytosol_12. MNXR146573_c12_r, encoded by HLV32_RS00160 or HLV32_RS09845.
- 4 MNXM83 + MNXM1103344 => 4 MNXM11 + MNXM731636 in the cytosol_12. MNXR162322_c12, no gene assigned.
- 7 MNXM83 + MNXM1102546 => 7 MNXM1 + 7 MNXM11 + MNXM1137674 in the cytosol_12. MNXR195401_c12, encoded by HLV32_RS11150.
- H2O + MNXM1137674 => 2 MNXM1 + MNXM9 + MNXM733032 in the cytosol_12. MNXR195399_c12, encoded by HLV32_RS00275.
- MNXM1104529 + MNXM733032 => MNXM1104823 + MNXM1101902 in the cytosol_12. MNXR152763_c12, no gene assigned.
- MNXM1137674 + MNXM731711 => MNXM731709 + MNXM739235 in the cytosol_12. MNXR195403_c12_r, encoded by HLV40_RS15605 or HLV40_RS15605.
- MNXM731709 + MNXM739235 => MNXM1137674 + MNXM731711 in the cytosol_12. MNXR195403_c12, encoded by HLV40_RS10230 or HLV40_RS10215 or HLV40_RS10225 or HLV40_RS10220.
- MNXM1137674 + MNXM731709 => 2 MNXM739235 in the cytosol_12. MNXR195372_c12_r, encoded by HLV40_RS07760 and HLV40_RS07775.
- 2 MNXM739235 => MNXM1137674 + MNXM731709 in the cytosol_12. MNXR195372_c12, encoded by HLV40_RS08905 and HLV40_RS10825.
- MNXM1137674 + MNXM7630 => MNXM739669 + MNXM5258 in the cytosol_12. MNXR144688_c12_r, encoded by HLV40_RS08905 and HLV40_RS10825.
- MNXM739669 + MNXM5258 => MNXM1137674 + MNXM7630 in the cytosol_12. MNXR144688_c12, encoded by HLV40_RS09990.
- MNXM83 + MNXM7287 => 3 MNXM1 + MNXM11 + MNXM731628 in the cytosol_12. MNXR112252_c12, encoded by HLV32_RS04645.
- MNXM83 + MNXM731628 => MNXM1 + MNXM11 + MNXM1137674 in the cytosol_12. MNXR110952_c12, encoded by HLV32_RS04645.
- MNXM83 + MNXM7288 => MNXM1 + MNXM11 + MNXM7287 in the cytosol_12. MNXR112251_c12, encoded by HLV32_RS04645.
- MNXM83 + MNXM7285 => MNXM1 + MNXM11 + MNXM7288 in the cytosol_12. MNXR112250_c12, encoded by HLV32_RS06770.
- MNXM83 + MNXM7286 => MNXM1 + MNXM11 + MNXM7285 in the cytosol_12. MNXR112249_c12, encoded by HLV32_RS04645.
- MNXM83 + MNXM1103344 => MNXM1 + MNXM11 + MNXM1102546 in the cytosol_12. MNXR191093_c12, encoded by HLV40_RS12450 and HLV40_RS03505.
- MNXM232 + MNXM222 => MNXM69 + MNXM191 in the cytosol_12. MNXR100339_c12, encoded by HLV32_RS02215 or HLV32_RS02380.
- MNXM232 + MNXM252 => MNXM191 + MNXM235 in the cytosol_12. MNXR97418_c12, encoded by HLV32_RS10230 and HLV32_RS11815.
- MNXM232 + MNXM731835 => MNXM23 + MNXM191 in the cytosol_12. MNXR101273_c12, encoded by HLV40_RS14435.
- MNXM1102072 + MNXM732601 => MNXM1 + MNXM1102167 + MNXM191 in the cytosol_12. MNXR153380_c12, encoded by HLV40_RS08905 and HLV40_RS10825.
- MNXM1102072 + MNXM414 => MNXM1 + MNXM1102167 + MNXM2152 in the cytosol_12. MNXR110922_c12, encoded by HLV40_RS02030.
- MNXM1102072 + MNXM2152 => MNXM1102167 + MNXM739345 in the cytosol_12. MNXR149828_c12, encoded by HLV40_RS04635.
- MNXM1102072 + MNXM90444 => MNXM1 + MNXM1102167 + MNXM1104227 in the cytosol_12. MNXR189261_c12, encoded by HLV40_RS09805.
- MNXM1103553 + MNXM1102072 + MNXM36 => MNXM1 + MNXM1103313 + MNXM738804 + MNXM1100966 + MNXM8975 in the cytosol_12. MNXR122271_c12, encoded by HLV40_RS01130.
- MNXM1102072 + MNXM1105983 => MNXM1 + MNXM1104391 + MNXM1103313 + MNXM738804 + MNXM39 + MNXM726638 in the cytosol_12. MNXR175676_c12, encoded by HLV40_RS05705.
- H2O + MNXM734941 => MNXM1 + MNXM66 + MNXM218 in the cytosol_12. MNXR145115_c12, encoded by HLV40_RS03925.
- MNXM490899 + MNXM381 => MNXM683 + MNXM730665 in the cytosol_12. MNXR147201_c12, encoded by HLV32_RS02215 and HLV32_RS02380.
- MNXM683 + MNXM730665 => MNXM490899 + MNXM381 in the cytosol_12. MNXR147201_c12_r, encoded by HLV32_RS06930.
- MNXM736417 + MNXM490899 => MNXM726277 in the cytosol_12. MNXR146810_c12, encoded by HLV40_RS11605.
- MNXM3 + MNXM146497 + MNXM83847 => MNXM1 + MNXM11 + MNXM728294 + MNXM146608 in the cytosol_12. MNXR135694_c12, encoded by HLV40_RS01985.
- H2O + MNXM146499 => MNXM1 + MNXM1106891 + MNXM900 in the cytosol_12. MNXR135889_c12, encoded by HLV40_RS03290.
- MNXM3 + MNXM65309 + MNXM146496 => MNXM1 + MNXM11 + MNXM728294 + MNXM162770 in the cytosol_12. MNXR135696_c12, encoded by HLV40_RS06720.
- H2O + 2 MNXM736417 => MNXM1 + MNXM729800 + MNXM39 in the cytosol_12. MNXR106606_c12, no gene assigned.
- H2O + MNXM146500 => MNXM1 + MNXM1106891 + MNXM65309 in the cytosol_12. MNXR135891_c12, encoded by HLV40_RS02030.
- MNXM1094289 + MNXM727657 => MNXM1 + MNXM726339 + MNXM1094288 in the cytosol_12. MNXR151670_c12, encoded by HLV40_RS13035 or HLV40_RS13170.
- MNXM727657 + MNXM2112 => MNXM1 + MNXM124865 + MNXM1105116 in the cytosol_12. MNXR173316_c12, encoded by HLV32_RS04360.
- H2O + MNXM34811 => MNXM1 + MNXM236 + MNXM734941 in the cytosol_12. MNXR145469_c12, encoded by HLV40_RS06640.
- MNXM421 + MNXM727068 => MNXM1 + MNXM11 + MNXM722728 in the cytosol_12. MNXR151976_c12, encoded by HLV40_RS12710.
- 3 H2O + MNXM397 => 2 MNXM1 + 3 MNXM9 + MNXM730301 in the cytosol_12. MNXR151843_c12, encoded by HLV32_RS04360.
- MNXM4269 => MNXM1102965 in the cytosol_12. MNXR189060_c12_r, encoded by HLV40_RS12810 or HLV40_RS02375.
- H2O + MNXM146501 => MNXM1 + MNXM236 + MNXM1106891 in the cytosol_12. MNXR135890_c12, encoded by HLV40_RS08905 and HLV40_RS10825.
- MNXM1108136 + MNXM726711 => 2 MNXM1 + MNXM78362 in the cytosol_12. MNXR134211_c12, encoded by HLV40_RS10200.
- H2O + MNXM1103344 + MNXM78362 => MNXM1 + MNXM11 + MNXM727785 in the cytosol_12. MNXR134798_c12, encoded by HLV40_RS14575.
- H2O + MNXM3 + MNXM741486 => 2 MNXM1 + MNXM9 + MNXM728294 + MNXM1339 in the cytosol_12. MNXR146403_c12, encoded by HLV40_RS02030 or HLV40_RS10150 and HLV40_RS10155 and HLV40_RS16600 and HLV40_RS03990.
- H2O + MNXM1103104 => MNXM158 + MNXM1108051 in the cytosol_12. MNXR173048_c12, encoded by HLV32_RS07125.
- MNXM1103104 + MNXM394 => MNXM1 + MNXM1104823 + MNXM152 in the cytosol_12. MNXR190950_c12, encoded by HLV32_RS06770.
- H2O + MNXM1103104 => MNXM158 + MNXM3548 in the cytosol_12. MNXR173147_c12, encoded by HLV32_RS04560.
- H2O + MNXM735438 + MNXM289 => MNXM732620 + MNXM736417 + MNXM464 in the cytosol_12. MNXR168728_c12, encoded by HLV32_RS12980.
- H2O + MNXM735438 + MNXM731265 => MNXM729302 + MNXM732620 + MNXM1378 in the cytosol_12. MNXR145006_c12, no gene assigned.
- 1.5 MNXM735438 + MNXM351 => 3 H2O + MNXM1108136 in the cytosol_12. MNXR146109_c12, encoded by HLV32_RS11305.
- H2O + MNXM735438 + MNXM300 => MNXM29 + MNXM732620 + MNXM736417 in the cytosol_12. MNXR104272_c12, encoded by HLV32_RS09625 or HLV32_RS12065.
- 2 H2O + MNXM735438 + MNXM1105965 => MNXM732620 + MNXM13 + MNXM738834 in the cytosol_12. MNXR146729_c12, encoded by HLV32_RS04635.
- MNXM738834 => MNXM114184 in the cytosol_12. MNXR134397_c12, encoded by HLV40_RS08905 and HLV40_RS10825.
- MNXM114184 => MNXM91795 in the cytosol_12. MNXR108531_c12_r, encoded by HLV40_RS16200.
- MNXM735438 + MNXM732791 => MNXM732620 + MNXM730326 in the cytosol_12. MNXR147254_c12, encoded by HLV32_RS02995.
- H2O + MNXM735438 + MNXM366 => MNXM729302 + MNXM732620 + MNXM161 in the cytosol_12. MNXR103355_c12, encoded by HLV40_RS08905 and HLV40_RS10825.
- MNXM738702 + MNXM735438 + MNXM1106164 => H2O + MNXM5 + MNXM2258 in the cytosol_12. MNXR106536_c12, encoded by HLV40_RS05320.
- 3 MNXM735438 + MNXM351 => 3 MNXM732620 + MNXM1108136 in the cytosol_12. MNXR103132_c12, encoded by HLV40_RS12310.
- MNXM738702 + MNXM5925 => MNXM5 + MNXM738068 + MNXM490899 in the cytosol_12. MNXR106738_c12, encoded by HLV32_RS11750.
- MNXM738702 + MNXM1104783 => MNXM5 + MNXM1104352 in the cytosol_12. MNXR190960_c12, encoded by HLV32_RS02995.
- MNXM734 => H2O + MNXM732866 in the cytosol_12. MNXR97358_c12, encoded by HLV40_RS02030.
- MNXM734080 => H2O + MNXM649 in the cytosol_12. MNXR97898_c12, encoded by HLV40_RS12480.
- MNXM649 => MNXM23 + MNXM739945 in the cytosol_12. MNXR153443_c12, no gene assigned.
- MNXM649 => MNXM23 + MNXM739946 in the cytosol_12. MNXR153444_c12, encoded by HLV40_RS15605.
- MNXM734080 => H2O + MNXM90136 in the cytosol_12. MNXR173273_c12, encoded by HLV40_RS01110 or HLV40_RS01105 or HLV40_RS01100.
- MNXM509 + MNXM252 => MNXM235 + MNXM223 in the cytosol_12. MNXR97421_c12, encoded by HLV32_RS02995.
- MNXM725916 => H2O + MNXM727024 in the cytosol_12. MNXR145844_c12, encoded by HLV40_RS16200.
- MNXM731940 + MNXM727159 => MNXM13 + MNXM740696 + MNXM725938 in the cytosol_12. MNXR176057_c12, encoded by HLV40_RS16205 and HLV40_RS07895.
- H2O + MNXM730135 => MNXM1 + MNXM1104899 + MNXM962 in the cytosol_12. MNXR104901_c12, no gene assigned.
- MNXM1105762 + MNXM1106007 => MNXM1 + MNXM1093479 + MNXM1105937 in the cytosol_12. MNXR192397_c12_r, encoded by HLV40_RS05645 or HLV40_RS10655 or HLV40_RS12845 or HLV40_RS09905 or HLV40_RS10655.
- MNXM1105762 + MNXM1105060 => MNXM114 + MNXM1105937 in the cytosol_12. MNXR192608_c12_r, encoded by HLV40_RS08905 and HLV40_RS10825.
- MNXM1105762 + MNXM1104631 => MNXM1 + MNXM1092836 + MNXM1105937 in the cytosol_12. MNXR192175_c12_r, encoded by HLV40_RS05780.
- MNXM1105762 + MNXM1104717 => MNXM1 + MNXM1103616 + MNXM1105937 in the cytosol_12. MNXR192173_c12_r, encoded by HLV40_RS08905 and HLV40_RS10825.
- H2O + MNXM1104173 => MNXM1104726 in the cytosol_12. MNXR105373_c12_r, encoded by HLV40_RS09990.
- MNXM1104726 => H2O + MNXM1104173 in the cytosol_12. MNXR105373_c12, encoded by HLV40_RS07685.
- MNXM1101474 + MNXM727502 => H2O + MNXM452 + MNXM727218 in the cytosol_12. MNXR104080_c12, encoded by HLV32_RS03660 or HLV32_RS06885 or HLV32_RS11185 or HLV32_RS11715.
- MNXM1101474 + MNXM1104207 => MNXM1 + MNXM1103302 + MNXM1102128 in the cytosol_12. MNXR189000_c12, encoded by HLV32_RS08015.
- H2O + MNXM1101474 => 2 MNXM1 + MNXM11 + MNXM1104823 in the cytosol_12. MNXR188547_c12, encoded by HLV40_RS07795.
- MNXM3 + MNXM1105928 => MNXM11 + MNXM1105937 in the cytosol_12. MNXR192639_c12, no gene assigned.
- MNXM1045 => H2O + MNXM440 in the cytosol_12. MNXR138624_c12, encoded by HLV40_RS13110.
- MNXM3 + MNXM440 => MNXM1 + MNXM40333 + MNXM90136 in the cytosol_12. MNXR173220_c12, encoded by HLV32_RS06580.
- MNXM1104693 => H2O + MNXM1104649 in the cytosol_12. MNXR190958_c12, encoded by HLV40_RS11385.
- H2O + MNXM1104649 => MNXM1104693 in the cytosol_12. MNXR190958_c12_r, encoded by HLV40_RS11385.
- H2O + MNXM1737 => MNXM1 + MNXM732477 in the cytosol_12. MNXR147657_c12, no gene assigned.
- MNXM732477 => H2O + MNXM727325 in the cytosol_12. MNXR147661_c12, encoded by HLV40_RS08905 and HLV40_RS10825.
- H2O + MNXM759 => MNXM9 + MNXM1802 in the cytosol_12. MNXR95024_c12, encoded by HLV40_RS00140 and HLV40_RS00170 and HLV40_RS00160 and HLV40_RS00165 or HLV40_RS00145 and HLV40_RS00150 and HLV40_RS00155.
- MNXM1105912 => MNXM162788 in the cytosol_12. MNXR108069_c12, encoded by HLV40_RS03730.
- H2O + MNXM1104661 => MNXM1104711 in the cytosol_12. MNXR153439_c12_r, encoded by HLV40_RS05645 or HLV40_RS10655 or HLV40_RS12845 or HLV40_RS09905 or HLV40_RS10655.
- MNXM1104711 => H2O + MNXM1104661 in the cytosol_12. MNXR153439_c12, encoded by HLV40_RS05645 or HLV40_RS10655 or HLV40_RS12845 or HLV40_RS09905 or HLV40_RS10655.
- MNXM1105881 => MNXM1105935 in the cytosol_12. MNXR190107_c12_r, encoded by HLV40_RS02550.
- MNXM1105935 => MNXM1105881 in the cytosol_12. MNXR190107_c12, encoded by HLV40_RS09385 or HLV40_RS10155 and HLV40_RS16600 and HLV40_RS10150 and HLV40_RS03990.
- MNXM1092490 => MNXM1108175 in the cytosol_12. MNXR157513_c12_r, encoded by HLV32_RS06840.
- MNXM112 => MNXM1108176 in the cytosol_12. MNXR153746_c12, encoded by HLV32_RS00640 or HLV32_RS08350.
- MNXM1108176 => MNXM112 in the cytosol_12. MNXR153746_c12_r, encoded by HLV32_RS08580.
- MNXM3 + MNXM112 => MNXM1 + MNXM40333 + MNXM1106067 in the cytosol_12. MNXR173148_c12, encoded by HLV32_RS04560.
- MNXM729261 + MNXM729350 => MNXM1 + MNXM727276 + MNXM1107828 in the cytosol_12. MNXR147580_c12, encoded by HLV32_RS09550.
- MNXM1104721 => H2O + MNXM1104717 in the cytosol_12. MNXR153431_c12, encoded by HLV40_RS13600.
- H2O + MNXM1104717 => MNXM1104721 in the cytosol_12. MNXR153431_c12_r, encoded by HLV40_RS13600.
- MNXM1103718 + MNXM90510 => MNXM1 + MNXM11 + MNXM736318 in the cytosol_12. MNXR153309_c12, encoded by HLV32_RS04650.
- H2O + MNXM728548 => MNXM1 + MNXM314 + MNXM740696 in the cytosol_12. MNXR150158_c12, no gene assigned.
- H2O + MNXM91053 => 2 MNXM1 + MNXM66 + MNXM83847 in the cytosol_12. MNXR135844_c12, encoded by HLV40_RS08140.
- MNXM1103718 + MNXM90512 => MNXM1 + MNXM11 + MNXM736327 in the cytosol_12. MNXR153305_c12, encoded by HLV32_RS04650.
- MNXM1106164 + MNXM726864 => MNXM1140 + MNXM1108542 in the cytosol_12. MNXR114019_c12, encoded by HLV40_RS01135.
- MNXM1140 + MNXM1108542 => MNXM1106164 + MNXM726864 in the cytosol_12. MNXR114019_c12_r, encoded by HLV40_RS01115.
- MNXM1106164 => MNXM1865 in the cytosol_12. MNXR101254_c12, no gene assigned.
- MNXM1865 => MNXM1106164 in the cytosol_12. MNXR101254_c12_r, encoded by HLV40_RS11835 or HLV40_RS05705.
- MNXM1105857 => MNXM1106057 in the cytosol_12. MNXR145703_c12_r, no gene assigned.
- MNXM1106057 => MNXM1105857 in the cytosol_12. MNXR145703_c12, encoded by HLV32_RS06365.
- MNXM1103553 + MNXM1106057 => MNXM11 + MNXM1104188 in the cytosol_12. MNXR145509_c12, encoded by HLV40_RS12450 and HLV40_RS03505.
- H2O + MNXM1103428 => 2 MNXM1 + MNXM11 + MNXM1101868 in the cytosol_12. MNXR188549_c12, encoded by HLV40_RS11490 or HLV40_RS00440.
- H2O + MNXM1104631 => MNXM1104681 in the cytosol_12. MNXR153436_c12_r, encoded by HLV40_RS06635 or HLV40_RS06635.
- MNXM1104681 => H2O + MNXM1104631 in the cytosol_12. MNXR153436_c12, encoded by HLV40_RS06635 or HLV40_RS06635.
- MNXM726235 + MNXM1104740 => MNXM740696 + MNXM731017 in the cytosol_12. MNXR149152_c12, encoded by HLV40_RS03420.
- H2O + MNXM740943 => MNXM1 + MNXM9 + MNXM725992 in the cytosol_12. MNXR147494_c12, encoded by HLV32_RS01280.
- H2O + MNXM740943 => MNXM1 + MNXM9 + MNXM90562 in the cytosol_12. MNXR136187_c12, encoded by HLV32_RS05930 or HLV32_RS05895.
- MNXM1103718 + MNXM727502 => H2O + MNXM727218 + MNXM360 in the cytosol_12. MNXR104077_c12, encoded by HLV32_RS00465 or HLV32_RS00460 or HLV32_RS08840.
- MNXM1103718 + MNXM90511 => MNXM1 + MNXM11 + MNXM736321 in the cytosol_12. MNXR153313_c12, encoded by HLV32_RS10230 and HLV32_RS11815.
- MNXM1103718 + MNXM91919 => MNXM11 + MNXM91139 in the cytosol_12. MNXR190780_c12, encoded by HLV32_RS01460 or HLV32_RS07220 or HLV32_RS10745.
- MNXM1103718 + MNXM6581 => MNXM1 + MNXM11 + MNXM8380 in the cytosol_12. MNXR136221_c12, encoded by HLV40_RS13985.
- MNXM1103718 + MNXM6583 => MNXM1 + MNXM11 + MNXM8382 in the cytosol_12. MNXR136218_c12, encoded by HLV40_RS08905 and HLV40_RS10825.
- MNXM1103718 + MNXM6574 => MNXM1 + MNXM11 + MNXM8378 in the cytosol_12. MNXR136220_c12, encoded by HLV40_RS07715.
- MNXM1103718 + MNXM6573 => MNXM1 + MNXM11 + MNXM8377 in the cytosol_12. MNXR136217_c12, encoded by HLV40_RS10785 and HLV40_RS05545.
- MNXM1103718 + MNXM6582 => MNXM1 + MNXM11 + MNXM8381 in the cytosol_12. MNXR136219_c12, encoded by HLV40_RS05265.
- MNXM1103718 + MNXM6580 => MNXM1 + MNXM11 + MNXM8379 in the cytosol_12. MNXR136216_c12, encoded by HLV40_RS11390 and HLV40_RS11395.
- H2O + MNXM1103718 => 2 MNXM1 + MNXM11 + MNXM1103302 in the cytosol_12. MNXR188545_c12, encoded by HLV40_RS10095 or HLV40_RS03985.
- H2O + MNXM266 => MNXM9 + MNXM704 in the cytosol_12. MNXR102033_c12, encoded by HLV40_RS08905 and HLV40_RS10825.
- H2O + MNXM432 => MNXM9 + MNXM625 in the cytosol_12. MNXR102036_c12, encoded by HLV40_RS10915.
- MNXM731835 => MNXM731834 in the cytosol_12. MNXR101281_c12, encoded by HLV32_RS07415.
- MNXM731834 + 2 MNXM731953 => 2 MNXM1 + MNXM23 + 2 MNXM731962 in the cytosol_12. MNXR151787_c12, no gene assigned.
- MNXM731834 => MNXM731835 in the cytosol_12. MNXR101281_c12_r, encoded by HLV32_RS07415.
- MNXM731835 + 2 MNXM731953 => 2 MNXM1 + MNXM23 + 2 MNXM731962 in the cytosol_12. MNXR151783_c12, encoded by HLV32_RS02215.
- MNXM509 + MNXM731835 => MNXM23 + MNXM223 in the cytosol_12. MNXR101275_c12, encoded by HLV40_RS02050.
- MNXM732988 => MNXM737340 + MNXM889 in the cytosol_12. MNXR153121_c12_r, no gene assigned.
- H2O + MNXM1103553 => MNXM1 + MNXM9 + MNXM1103285 in the cytosol_12. MNXR188537_c12, encoded by HLV32_RS03015.
- MNXM1103553 + MNXM727502 => H2O + MNXM727218 + MNXM344 in the cytosol_12. MNXR104074_c12, encoded by HLV32_RS00465 or HLV32_RS00460 or HLV32_RS08840.
- 3 H2O + MNXM1103553 => 2 MNXM1 + 2 MNXM9 + MNXM2470 in the cytosol_12. MNXR110978_c12, encoded by HLV32_RS00930.
- MNXM1103553 + MNXM92760 => MNXM1 + MNXM11 + MNXM92324 in the cytosol_12. MNXR108458_c12, encoded by HLV32_RS04360.
- 3 H2O + MNXM1103553 => 3 MNXM1 + MNXM11 + MNXM39 + MNXM1103734 in the cytosol_12. MNXR188167_c12, encoded by HLV40_RS08905 and HLV40_RS10825.
- H2O + MNXM1103553 => 2 MNXM1 + MNXM11 + MNXM1101285 in the cytosol_12. MNXR188543_c12, encoded by HLV40_RS12805.
- H2O + MNXM1103553 => MNXM1103590 in the cytosol_12. MNXR189537_c12, encoded by HLV40_RS10530.
- MNXM731818 => MNXM123 + MNXM1108057 in the cytosol_12. MNXR146295_c12, encoded by HLV40_RS15730.
- H2O + MNXM1106007 => MNXM1104724 in the cytosol_12. MNXR153432_c12_r, encoded by HLV40_RS00590.
- MNXM1104724 => H2O + MNXM1106007 in the cytosol_12. MNXR153432_c12, encoded by HLV40_RS02030.
- MNXM726149 => H2O + MNXM1104781 in the cytosol_12. MNXR151688_c12_r, encoded by HLV40_RS14425.
- MNXM89661 => MNXM25 + MNXM69 in the cytosol_12. MNXR191123_c12, encoded by HLV40_RS10210.
- MNXM89661 => H2O + MNXM1092518 in the cytosol_12. MNXR191427_c12, encoded by HLV40_RS15605.
- H2O + MNXM1092518 => MNXM1107753 in the cytosol_12. MNXR154367_c12_r, encoded by HLV40_RS15605.
- MNXM1104207 + MNXM394 => MNXM1 + MNXM1103302 + MNXM152 in the cytosol_12. MNXR190948_c12, encoded by HLV32_RS06470.
- MNXM1104453 + MNXM1156 => MNXM11 + MNXM3196 in the cytosol_12. MNXR190476_c12, encoded by HLV32_RS10585.
- MNXM1104453 + MNXM1413 => MNXM11 + MNXM6953 in the cytosol_12. MNXR111796_c12, encoded by HLV32_RS11790.
- MNXM1104453 + MNXM740930 => MNXM11 + MNXM5574 in the cytosol_12. MNXR146535_c12, encoded by HLV32_RS06825.
- MNXM3 + MNXM1104453 => MNXM1 + MNXM11 + MNXM728134 in the cytosol_12. MNXR153057_c12, encoded by HLV40_RS05705 or HLV40_RS11835.
- H2O + MNXM728134 => 2 MNXM1 + MNXM11 + MNXM729422 in the cytosol_12. MNXR146121_c12, encoded by HLV40_RS08905 and HLV40_RS10825.
- H2O + MNXM729422 => MNXM1397 in the cytosol_12. MNXR146119_c12, encoded by HLV40_RS13485.
- MNXM1397 => MNXM1408 in the cytosol_12. MNXR103169_c12, encoded by HLV32_RS07250 and HLV32_RS07245 and HLV32_RS07255 and HLV32_RS07260 and HLV32_RS11430.
- MNXM1408 => MNXM1397 in the cytosol_12. MNXR103169_c12_r, encoded by HLV32_RS01540.
- MNXM1397 => H2O + MNXM729422 in the cytosol_12. MNXR146119_c12_r, encoded by HLV40_RS08905 and HLV40_RS10825.
- MNXM1104453 + MNXM736127 => MNXM1 + MNXM11 + MNXM1103365 in the cytosol_12. MNXR152886_c12_r, encoded by HLV32_RS10655.
- MNXM727527 => H2O + MNXM1212 in the cytosol_12. MNXR148516_c12, no gene assigned.
- MNXM3 + MNXM727331 => MNXM1 + MNXM40333 + MNXM731760 in the cytosol_12. MNXR104762_c12, encoded by HLV40_RS03660.
- H2O + MNXM448 => MNXM1105858 + MNXM1137670 in the cytosol_12. MNXR192042_c12, encoded by HLV32_RS02650.
- H2O + MNXM448 => MNXM9 + MNXM1106022 in the cytosol_12. MNXR146581_c12, no gene assigned.
- MNXM1106022 => MNXM1106000 in the cytosol_12. MNXR145720_c12_r, encoded by HLV32_RS04110.
- MNXM1106000 => MNXM1106022 in the cytosol_12. MNXR145720_c12, no gene assigned.
- MNXM1106022 => MNXM1106002 in the cytosol_12. MNXR145722_c12_r, encoded by HLV32_RS02545 or HLV32_RS10415.
- H2O + MNXM1106002 => 2 MNXM1105027 in the cytosol_12. MNXR192195_c12, encoded by HLV32_RS02185 or HLV32_RS02090 or HLV32_RS04005 or HLV32_RS12120.
- MNXM1106002 => MNXM1106022 in the cytosol_12. MNXR145722_c12, encoded by HLV32_RS08065.
- H2O + MNXM1106000 => 2 MNXM1105027 in the cytosol_12. MNXR192194_c12, encoded by HLV32_RS09760.